One subsystem of Path2Models BMID000000140782, a genome-scale metabolic model of Halomonas elongata (strain ATCC 33173 / DSM 2581 / NBRC 15536 / NCIMB 2198 / 1H9): 29 reactions and 14 genes.
The model assigns no subsystems; reactions are grouped by the KEGG pathway of their KEGG reaction, so a group may be only a fragment of its pathway. Arrows are two-way because the pipeline did not curate directions.

1. R07764, EC 4.2.1.134
   H2O + (2E)-Octadecenoyl-[acp] <=> 3-Hydroxyoctadecanoyl-[acp]  (intracellular)
   Genes: fabZ

2. R07763, EC 1.1.1.100
   H(+) + 3-Oxostearoyl-[acp] + NADPH <=> 3-Hydroxyoctadecanoyl-[acp] + NADP(+)  (intracellular)
   Genes: fabG or HELO_RS10340 or HELO_RS10505

3. (3R)-3-Hydroxypalmitoyl-[acyl-carrier-protein]:NADP+ oxidoreductase, EC 1.1.1.100, 2.3.1.85, 2.3.1.86
   H(+) + 3-oxopalmitoyl-[acyl-carrier protein] + NADPH <=> (3R)-3-Hydroxypalmitoyl-[acyl-carrier protein] + NADP(+)  (intracellular)
   Genes: fabG or HELO_RS10340 or HELO_RS10505

4. (3R)-3-Hydroxypalmitoyl-[acyl-carrier-protein] hydro-lyase, EC 2.3.1.85, 2.3.1.86, 4.2.1.59, 4.2.1.61
   H2O + trans-Hexadec-2-enoyl-[acp] <=> (3R)-3-Hydroxypalmitoyl-[acyl-carrier protein]  (intracellular)
   Genes: fabA or fabZ

5. (3R)-3-Hydroxytetradecanoyl-[acyl-carrier-protein]:NADP+ oxidoreductase, EC 1.1.1.100, 2.3.1.85, 2.3.1.86
   H(+) + 3-Oxotetradecanoyl-[acp] + NADPH <=> (3R)-3-Hydroxytetradecanoyl-[acyl-carrier protein] + NADP(+)  (intracellular)
   Genes: fabG or HELO_RS10340 or HELO_RS10505

6. (3R)-3-Hydroxypalmitoyl-[acyl-carrier-protein] hydro-lyase, EC 2.3.1.85, 2.3.1.86, 4.2.1.59, 4.2.1.61
   H2O + trans-Tetradec-2-enoyl-[acp] <=> (3R)-3-Hydroxytetradecanoyl-[acyl-carrier protein]  (intracellular)
   Genes: fabA or fabZ

7. (3R)-3-Hydroxydodecanoyl-[acyl-carrier-protein]:NADP+ oxidoreductase, EC 1.1.1.100, 2.3.1.85, 2.3.1.86
   H(+) + 3-Oxododecanoyl-[acp] + NADPH <=> (R)-3-Hydroxydodecanoyl-[acp] + NADP(+)  (intracellular)
   Genes: fabG or HELO_RS10340 or HELO_RS10505

8. (3R)-3-Hydroxybutanoyl-[acyl-carrier-protein] hydro-lyase, EC 2.3.1.85, 2.3.1.86, 4.2.1.58, 4.2.1.59, 4.2.1.60, 4.2.1.61
   H2O + trans-Dodec-2-enoyl-[acp] <=> (R)-3-Hydroxydodecanoyl-[acp]  (intracellular)
   Genes: fabA or fabZ

9. (3R)-3-Hydroxydecanoyl-[acyl-carrier-protein]:NADP+ oxidoreductase, EC 1.1.1.100, 2.3.1.85, 2.3.1.86
   H(+) + 3-Oxodecanoyl-[acp] + NADPH <=> (3R)-3-Hydroxydecanoyl-[acyl-carrier protein] + NADP(+)  (intracellular)
   Genes: fabG or HELO_RS10340 or HELO_RS10505

10. (3R)-3-Hydroxybutanoyl-[acyl-carrier-protein] hydro-lyase, EC 2.3.1.85, 2.3.1.86, 4.2.1.58, 4.2.1.59, 4.2.1.60, 4.2.1.61
   H2O + trans-Dec-2-enoyl-[acp] <=> (3R)-3-Hydroxydecanoyl-[acyl-carrier protein]  (intracellular)
   Genes: fabA or fabZ

11. (3R)-3-Hydroxyoctanoyl-[acyl-carrier-protein]:NADP+ oxidoreductase, EC 1.1.1.100, 2.3.1.85, 2.3.1.86
   H(+) + 3-Oxooctanoyl-[acp] + NADPH <=> (3R)-3-Hydroxyoctanoyl-[acyl-carrier protein] + NADP(+)  (intracellular)
   Genes: fabG or HELO_RS10340 or HELO_RS10505

12. (3R)-3-Hydroxybutanoyl-[acyl-carrier-protein] hydro-lyase, EC 2.3.1.85, 2.3.1.86, 4.2.1.58, 4.2.1.59, 4.2.1.61
   H2O + trans-Oct-2-enoyl-[acp] <=> (3R)-3-Hydroxyoctanoyl-[acyl-carrier protein]  (intracellular)
   Genes: fabA or fabZ

13. (3R)-3-Hydroxyhexanoyl-[acyl-carrier-protein]:NADP+ oxidoreductase, EC 1.1.1.100, 2.3.1.85, 2.3.1.86
   H(+) + 3-Oxohexanoyl-[acp] + NADPH <=> (R)-3-Hydroxyhexanoyl-[acp] + NADP(+)  (intracellular)
   Genes: fabG or HELO_RS10340 or HELO_RS10505

14. (3R)-3-Hydroxybutanoyl-[acyl-carrier-protein] hydro-lyase, EC 2.3.1.85, 2.3.1.86, 4.2.1.58, 4.2.1.59
   H2O + trans-Hex-2-enoyl-[acp] <=> (R)-3-Hydroxyhexanoyl-[acp]  (intracellular)
   Genes: fabA or fabZ

15. (3R)-3-Hydroxybutanoyl-[acyl-carrier protein]:NADP+ oxidoreductase, EC 1.1.1.100, 2.3.1.85, 2.3.1.86
   H(+) + acetoacetyl-[acyl-carrier protein] + NADPH <=> NADP(+) + (3R)-3-Hydroxybutanoyl-[acyl-carrier protein]  (intracellular)
   Genes: fabG or HELO_RS10340 or HELO_RS10505

16. (3R)-3-Hydroxybutanoyl-[acyl-carrier-protein] hydro-lyase, EC 4.2.1.58, 4.2.1.59
   H2O + But-2-enoyl-[acyl-carrier protein] <=> (3R)-3-Hydroxybutanoyl-[acyl-carrier protein]  (intracellular)
   Genes: fabA or fabZ

17. Palmitate:CoA ligase (AMP-forming), EC 6.2.1.12, 6.2.1.3
   diphosphate(3-) + AMP + palmitoyl-CoA <=> palmitate + CoA + ATP  (intracellular)
   Genes: HELO_RS06125

18. acetyl-CoA:[acyl-carrier-protein] S-acetyltransferase, EC 2.3.1.179, 2.3.1.180, 2.3.1.38, 2.3.1.41, 2.3.1.85, 2.3.1.86
   CoA + acetyl-[acyl-carrier protein] <=> acetyl-CoA(4-) + holo-[acyl-carrier protein]  (intracellular)
   Genes: MetaCyc_GJEE_1470_MONOMER

19. R07762, EC 2.3.1.179, 2.3.1.199, 2.3.1.41
   CO(2) + 3-Oxostearoyl-[acp] + holo-[acyl-carrier protein] <=> carboxyacetyl-[acyl-carrier protein] + palmitoyl-[acyl-carrier protein]  (intracellular)
   Genes: fabF or fabB

20. Tetradecanoyl-[acyl-carrier protein]:malonyl-[acyl-carrier-protein] C-acyltransferase (decarboxylating), EC 2.3.1.179, 2.3.1.180, 2.3.1.41, 2.3.1.85, 2.3.1.86
   CO(2) + 3-oxopalmitoyl-[acyl-carrier protein] + holo-[acyl-carrier protein] <=> carboxyacetyl-[acyl-carrier protein] + myristoyl-[acyl-carrier protein]  (intracellular)
   Genes: fabF or fabB

21. dodecanoyl-[acyl-carrier-protein]:malonyl-[acyl-carrier-protein] C-acyltransferase (decarboxylating), EC 2.3.1.179, 2.3.1.180, 2.3.1.41, 2.3.1.85, 2.3.1.86
   CO(2) + 3-Oxotetradecanoyl-[acp] + holo-[acyl-carrier protein] <=> carboxyacetyl-[acyl-carrier protein] + a dodecanoyl-[acp]  (intracellular)
   Genes: fabF or fabB

22. Dodecanoyl-[acyl-carrier-protein] hydrolase, EC 3.1.2.14, 3.1.2.21
   H2O + a dodecanoyl-[acp] <=> H(+) + laurate + holo-[acyl-carrier protein]  (intracellular)

23. Decanoyl-[acyl-carrier protein]:malonyl-[acyl-carrier-protein] C-acyltransferase (decarboxylating), EC 2.3.1.179, 2.3.1.180, 2.3.1.41, 2.3.1.85, 2.3.1.86
   CO(2) + 3-Oxododecanoyl-[acp] + holo-[acyl-carrier protein] <=> decanoyl-[acyl-carrier protein] + carboxyacetyl-[acyl-carrier protein]  (intracellular)
   Genes: fabF or fabB

24. Octanoyl-[acyl-carrier protein]:malonyl-[acyl-carrier-protein] C-acyltransferase (decarboxylating), EC 2.3.1.179, 2.3.1.180, 2.3.1.41, 2.3.1.85, 2.3.1.86
   CO(2) + 3-Oxodecanoyl-[acp] + holo-[acyl-carrier protein] <=> carboxyacetyl-[acyl-carrier protein] + octanoyl-[acyl-carrier protein]  (intracellular)
   Genes: fabF or fabB

25. hexanoyl-[acyl-carrier protein]:malonyl-[acyl-carrier-protein] C-acyltransferase (decarboxylating), EC 2.3.1.179, 2.3.1.180, 2.3.1.41, 2.3.1.85, 2.3.1.86
   CO(2) + 3-Oxooctanoyl-[acp] + holo-[acyl-carrier protein] <=> carboxyacetyl-[acyl-carrier protein] + Hexanoyl-[acp]  (intracellular)
   Genes: fabF or fabB

26. butyryl-[acyl-carrier protein]:malonyl-[acyl-carrier-protein] C-acyltransferase (decarboxylating), EC 2.3.1.179, 2.3.1.180, 2.3.1.41, 2.3.1.85, 2.3.1.86
   CO(2) + 3-Oxohexanoyl-[acp] + holo-[acyl-carrier protein] <=> carboxyacetyl-[acyl-carrier protein] + Butyryl-[acp]  (intracellular)
   Genes: fabF or fabB

27. Malonyl-CoA:[acyl-carrier-protein] S-malonyltransferase, EC 2.3.1.0, 2.3.1.39, 2.3.1.85, 2.3.1.86
   CoA + carboxyacetyl-[acyl-carrier protein] <=> malonyl-CoA(5-) + holo-[acyl-carrier protein]  (intracellular)
   Genes: fabD

28. Acyl-[acyl-carrier-protein]:malonyl-[acyl-carrier-protein] C-acyltransferase (decarboxylating), EC 2.3.1.179, 2.3.1.180, 2.3.1.41, 2.3.1.85, 2.3.1.86
   acetyl-[acyl-carrier protein] + carboxyacetyl-[acyl-carrier protein] <=> acetoacetyl-[acyl-carrier protein] + CO(2) + holo-[acyl-carrier protein]  (intracellular)
   Genes: fabB or fabF

29. Acetyl-CoA:carbon-dioxide ligase (ADP-forming), EC 6.4.1.2
   H(+) + malonyl-CoA(5-) + ADP + phosphate <=> acetyl-CoA(4-) + ATP + bicarbonate  (intracellular)
   Genes: accC or accB or accD or accA

Subsystem: Fatty acid biosynthesis